A KEGG organism pathway
Organism: Mucilaginibacter sabulilitoris (Prokaryotes > Bacteria > Bacteroidota > Mucilaginibacter) (part 6 of 7)
Genes are placed on KEGG's reference pathway by orthology. The organism may not use every step.

Further reactions:
  D-Fructose 1-phosphate <=> Glycerone phosphate. D-Fructose 1-phosphate <=> Glycerone phosphate + D-Glyceraldehyde (R02568, EC 4.1.2.13). Catalysed by fructose-bisphosphate aldolase, class I: SNE25_15495; fructose-bisphosphate aldolase, class II: fbaA.
  alpha-D-Glucose <=> beta-D-Glucose (R01602, EC 5.1.3.3). Catalysed by aldose 1-epimerase: SNE25_11195, SNE25_24970, SNE25_25860, SNE25_26775.
  beta-D-Glucose <=> beta-D-Glucose 6-phosphate. ATP + beta-D-Glucose <=> ADP + beta-D-Glucose 6-phosphate (R01600, EC 2.7.1.2). Catalysed by glucokinase: SNE25_22525, SNE25_25960.
  beta-D-Glucose <=> beta-D-Glucose 6-phosphate. Polyphosphate + beta-D-Glucose <=> Polyphosphate + beta-D-Glucose 6-phosphate (R02187, EC 2.7.1.63). Catalysed by polyphosphate glucokinase: SNE25_05215.
  alpha-D-Glucose <=> Dextrin. Dextrin + H2O <=> D-Glucose + Dextrin (R01791, EC 3.2.1.3). Catalysed by glucan 1,4-alpha-glucosidase: SNE25_01685.
  CTP <=> CMP. CTP + H2O <=> CMP + Diphosphate (R00515, EC 3.6.1.-). Catalysed by nucleoside triphosphate pyrophosphatase: SNE25_13735.
  CMP <=> Cytidine. CMP + H2O <=> Cytidine + Orthophosphate (R00511, EC 3.1.3.5). Catalysed by 5'-nucleotidase: SNE25_22080; 5'/3'-nucleotidase: surE.
  Cytidine <=> Uridine. Cytidine + H2O <=> Uridine + Ammonia (R01878, EC 3.5.4.5). Catalysed by cytidine deaminase: SNE25_29240.
  Cytidine <=> Cytosine. Cytidine + Orthophosphate <=> Cytosine + alpha-D-Ribose 1-phosphate (R02296, EC 2.4.2.2). Catalysed by purine/pyrimidine-nucleoside phosphorylase: SNE25_14195.
  CMP <=> Cytidine. ATP + Cytidine <=> ADP + CMP (R00513, EC 2.7.1.48). Catalysed by uridine kinase: SNE25_12340.
  CMP <=> Cytidine. UTP + Cytidine <=> UDP + CMP (R00516). Catalysed by uridine kinase: SNE25_12340.
  CMP <=> Cytidine. GTP + Cytidine <=> GDP + CMP (R00517, EC 2.7.1.48). Catalysed by uridine kinase: SNE25_12340.
  CMP <=> Cytidine. dATP + Cytidine <=> dADP + CMP (R01548). Catalysed by uridine kinase: SNE25_12340.
  CMP <=> Cytidine. dGTP + Cytidine <=> dGDP + CMP (R02091). Catalysed by uridine kinase: SNE25_12340.
  CMP <=> Cytidine. dCTP + Cytidine <=> dCDP + CMP (R02371). Catalysed by uridine kinase: SNE25_12340.
  CMP <=> Cytidine. dUTP + Cytidine <=> dUDP + CMP (R02372). Catalysed by uridine kinase: SNE25_12340.
  CDP <=> CMP. ATP + CMP <=> ADP + CDP (R00512, EC 2.7.4.25). Catalysed by CMP/dCMP kinase: cmk (SNE25_10450).
  dCTP <=> dUTP. dCTP + H2O <=> dUTP + Ammonia (R02325, EC 3.5.4.13). Catalysed by dCTP deaminase: dcd (SNE25_29610).
  dUMP <=> dCMP. dCMP + H2O <=> dUMP + Ammonia (R01663, EC 3.5.4.12). Catalysed by dCMP deaminase: SNE25_10440.
  L-Serine <=> D-Serine (R00589, EC 5.1.1.10). Catalysed by amino-acid racemase: SNE25_18180.
  L-Serine <=> Dehydroalanine. L-Serine <=> Dehydroalanine + H2O (R00590, EC 4.3.1.17). Catalysed by L-serine dehydratase: SNE25_29640.
  L-Serine <=> L-Cysteine. L-Serine + Hydrogen sulfide <=> L-Cysteine + H2O (R00891, EC 4.2.1.22). Catalysed by cystathionine beta-synthase: SNE25_23800.
  L-Serine <=> 5,10-Methylenetetrahydromethanopterin. L-Serine + 5,6,7,8-Tetrahydromethanopterin <=> 5,10-Methylenetetrahydromethanopterin + Glycine + H2O (R09099, EC 2.1.2.1). Catalysed by glycine hydroxymethyltransferase: glyA.
  Chitobiose <=> N-Acetyl-D-glucosamine. Chitobiose + H2O <=> 2 N-Acetyl-D-glucosamine (R00022, EC 3.2.1.52). Catalysed by beta-N-acetylhexosaminidase: SNE25_30505; hexosaminidase: SNE25_01420, SNE25_12650, SNE25_15040, SNE25_17090, SNE25_18800, SNE25_22200, SNE25_23325, SNE25_25515, SNE25_26290, SNE25_26320, SNE25_26660, SNE25_29295.
  Uroporphyrinogen I <=> Coproporphyrinogen I. Uroporphyrinogen I <=> Coproporphyrinogen I + 4 CO2 (R04972, EC 4.1.1.37). Catalysed by uroporphyrinogen decarboxylase: hemE.
  Protoporphyrin <=> Magnesium protoporphyrin. ATP + Protoporphyrin + Magnesium cation + H2O <=> ADP + Orthophosphate + Magnesium protoporphyrin + 2 H+ (R03877, EC 6.6.1.1). Catalysed by magnesium chelatase subunit I: SNE25_06300.
  Heme <=> Heme O. Heme + H2O + trans,trans-Farnesyl diphosphate <=> Heme O + Diphosphate (R07411, EC 2.5.1.141). Catalysed by heme o synthase: cyoE (SNE25_06210).
  Heme O <=> Heme A. Heme O + H2O + 2 Acceptor <=> Heme A + 2 Reduced acceptor (R07412, EC 1.17.99.9). Catalysed by heme a synthase: SNE25_06205.
  Hydroxyproline <=> L-1-Pyrroline-3-hydroxy-5-carboxylate. Hydroxyproline + NAD+ <=> L-1-Pyrroline-3-hydroxy-5-carboxylate + NADH + H+ (R03291, EC 1.5.1.2). Catalysed by pyrroline-5-carboxylate reductase: proC.
  Hydroxyproline <=> L-1-Pyrroline-3-hydroxy-5-carboxylate. Hydroxyproline + NADP+ <=> L-1-Pyrroline-3-hydroxy-5-carboxylate + NADPH + H+ (R03293, EC 1.5.1.2). Catalysed by pyrroline-5-carboxylate reductase: proC.
  alpha-D-Ribose 1-phosphate <=> D-Ribose 5-phosphate (R01057, EC 5.4.2.2). Catalysed by phosphoglucomutase: SNE25_07960.
  UMP <=> UTP. UTP + H2O <=> UMP + Diphosphate (R00662, EC 3.6.1.-). Catalysed by nucleoside triphosphate pyrophosphatase: SNE25_13735.
  UMP <=> Uridine. UMP + H2O <=> Uridine + Orthophosphate (R00963, EC 3.1.3.5). Catalysed by 5'-nucleotidase: SNE25_22080; 5'/3'-nucleotidase: surE.
  UMP <=> Uracil. UMP + Diphosphate <=> Uracil + 5-Phospho-alpha-D-ribose 1-diphosphate (R00966, EC 2.4.2.9). Catalysed by uracil phosphoribosyltransferase: upp (SNE25_29920); pyrimidine operon attenuation protein / uracil phosphoribosyltransferase: pyrR (SNE25_27260), SNE25_31590.
  UMP <=> Uridine. UTP + Uridine <=> UDP + UMP (R00967). Catalysed by uridine kinase: SNE25_12340.
  UMP <=> Uridine. GTP + Uridine <=> GDP + UMP (R00968, EC 2.7.1.48). Catalysed by uridine kinase: SNE25_12340.
  UMP <=> Uridine. ITP + Uridine <=> IDP + UMP (R00970). Catalysed by uridine kinase: SNE25_12340.
  UMP <=> Uridine. dGTP + Uridine <=> dGDP + UMP (R01880). Catalysed by uridine kinase: SNE25_12340.
  UMP <=> Uridine. dTTP + Uridine <=> dTDP + UMP (R02097). Catalysed by uridine kinase: SNE25_12340.
  UMP <=> Uridine. dCTP + Uridine <=> dCDP + UMP (R02327). Catalysed by uridine kinase: SNE25_12340.
  UMP <=> Uridine. dUTP + Uridine <=> dUDP + UMP (R02332). Catalysed by uridine kinase: SNE25_12340.
  Thiamin diphosphate <=> Thiamin monophosphate. Thiamin diphosphate + H2O <=> Thiamin monophosphate + Orthophosphate (R00615, EC 3.6.1.-). Catalysed by ribosome biogenesis GTPase / thiamine phosphate phosphatase: rsgA.
  Thiamin diphosphate <=> Thiamin triphosphate. Thiamin diphosphate + ADP <=> Thiamin triphosphate + AMP (R11319, EC 2.7.4.3). Catalysed by adenylate kinase: SNE25_07805.
  1-Phosphatidyl-D-myo-inositol <=> Inositol 1-phosphate. 1-Phosphatidyl-D-myo-inositol + H2O <=> Inositol 1-phosphate + 1,2-Diacyl-sn-glycerol (R03332, EC 3.1.4.3). Catalysed by phospholipase C: SNE25_11105, SNE25_29000.
  Inositol 1-phosphate <=> myo-Inositol. Inositol 1-phosphate + H2O <=> myo-Inositol + Orthophosphate (R01185, EC 3.1.3.25). Catalysed by myo-inositol-1(or 4)-monophosphatase: SNE25_21665.
  2-Polyprenyl-6-methoxy-1,4-benzoquinone <=> 2-Polyprenyl-3-methyl-6-methoxy-1,4-benzoquinone. 2-Polyprenyl-6-methoxy-1,4-benzoquinone + S-Adenosyl-L-methionine <=> 2-Polyprenyl-3-methyl-6-methoxy-1,4-benzoquinone + S-Adenosyl-L-homocysteine (R08774). Catalysed by demethylmenaquinone methyltransferase / 2-methoxy-6-polyprenyl-1,4-benzoquinol methylase: ubiE.
  Links Ubiquinol and Ubiquinone. 2 Ubiquinol + Oxygen + 4 H+ <=> 2 Ubiquinone + 2 H2O + 4 H+ (R11325, EC 7.1.1.7). Catalysed by cytochrome bd ubiquinol oxidase subunit I: SNE25_21850; cytochrome bd ubiquinol oxidase subunit II: SNE25_21855.
  meso-2,6-Diaminoheptanedioate <=> UDP-N-acetylmuramoyl-L-alanyl-gamma-D-glutamyl-meso-2,6-diaminopimelate. ATP + UDP-N-acetylmuramoyl-L-alanyl-D-glutamate + meso-2,6-Diaminoheptanedioate <=> ADP + Orthophosphate + UDP-N-acetylmuramoyl-L-alanyl-gamma-D-glutamyl-meso-2,6-diaminopimelate (R02788, EC 6.3.2.13). Catalysed by UDP-N-acetylmuramoyl-L-alanyl-D-glutamate--2,6-diaminopimelate ligase: SNE25_07910.
  UDP-N-acetylmuramoyl-L-alanyl-gamma-D-glutamyl-meso-2,6-diaminopimelate <=> UDP-N-acetylmuramoyl-L-alanyl-D-glutamyl-6-carboxy-L-lysyl-D-alanyl-D-alanine. ATP + UDP-N-acetylmuramoyl-L-alanyl-gamma-D-glutamyl-meso-2,6-diaminopimelate + D-Alanyl-D-alanine <=> ADP + Orthophosphate + UDP-N-acetylmuramoyl-L-alanyl-D-glutamyl-6-carboxy-L-lysyl-D-alanyl-D-alanine (R04617, EC 6.3.2.10). Catalysed by Alr-MurF fusion protein: SNE25_11595; UDP-N-acetylmuramoyl-tripeptide--D-alanyl-D-alanine ligase: murF (SNE25_02895).
  UDP-N-acetylmuramoyl-L-alanyl-D-glutamyl-6-carboxy-L-lysyl-D-alanyl-D-alanine <=> Undecaprenyl-diphospho-N-acetylmuramoyl-L-alanyl-D-glutamyl-meso-2,6-diaminopimeloyl-D-alanyl-D-alanine. UDP-N-acetylmuramoyl-L-alanyl-D-glutamyl-6-carboxy-L-lysyl-D-alanyl-D-alanine + di-trans,poly-cis-Undecaprenyl phosphate <=> UMP + Undecaprenyl-diphospho-N-acetylmuramoyl-L-alanyl-D-glutamyl-meso-2,6-diaminopimeloyl-D-alanyl-D-alanine (R05630, EC 2.7.8.13). Catalysed by phospho-N-acetylmuramoyl-pentapeptide-transferase: mraY (SNE25_07915).
  Undecaprenyl-diphospho-N-acetylmuramoyl-L-alanyl-D-glutamyl-meso-2,6-diaminopimeloyl-D-alanyl-D-alanine <=> Undecaprenyl-diphospho-N-acetylmuramoyl-(N-acetylglucosamine)-L-alanyl-D-glutamyl-meso-2,6-diaminopimeloyl-D-alanyl-D-alanine. Undecaprenyl-diphospho-N-acetylmuramoyl-L-alanyl-D-glutamyl-meso-2,6-diaminopimeloyl-D-alanyl-D-alanine + UDP-N-acetyl-alpha-D-glucosamine <=> Undecaprenyl-diphospho-N-acetylmuramoyl-(N-acetylglucosamine)-L-alanyl-D-glutamyl-meso-2,6-diaminopimeloyl-D-alanyl-D-alanine + UDP (R05032, EC 2.4.1.227). Catalysed by UDP-N-acetylglucosamine--N-acetylmuramyl-(pentapeptide) pyrophosphoryl-undecaprenol N-acetylglucosamine transferase: murG (SNE25_07930).
  Sucrose <=> D-Glucose + D-Fructose. Sucrose + H2O <=> D-Fructose + D-Glucose (R00801, EC 3.2.1.20). Catalysed by alpha-glucosidase: SNE25_02280, SNE25_04855, SNE25_11270, SNE25_19480, SNE25_21895, SNE25_27135.
  UDP-glucose <=> alpha,alpha'-Trehalose 6-phosphate. UDP-glucose + alpha-D-Glucose 6-phosphate <=> UDP + alpha,alpha'-Trehalose 6-phosphate (R02737, EC 2.4.1.15). Catalysed by trehalose 6-phosphate synthase/phosphatase: SNE25_18455.
  alpha,alpha'-Trehalose 6-phosphate <=> alpha,alpha-Trehalose. alpha,alpha'-Trehalose 6-phosphate + H2O <=> alpha,alpha-Trehalose + Orthophosphate (R02778, EC 3.1.3.12). Catalysed by trehalose 6-phosphate synthase/phosphatase: SNE25_18455.
  Cellobiose <=> D-Glucose. Cellobiose + H2O <=> 2 D-Glucose (R00306, EC 3.2.1.21). Catalysed by beta-glucosidase: SNE25_04915, SNE25_05165, SNE25_05170, SNE25_17060, SNE25_24860, SNE25_26595, bglX, SNE25_27875, SNE25_30820; beta-glucosidase: SNE25_17655.
  Cellulose <=> Cellodextrin. Cellulose + H2O <=> Cellulose + Cellodextrin (R11307, EC 3.2.1.4). Catalysed by endoglucanase: SNE25_01880, SNE25_04820, SNE25_04905, SNE25_04930, SNE25_22380, SNE25_29455.
  Cellodextrin <=> Cellobiose. Cellodextrin + (n-2) H2O <=> (n-2) D-Glucose + Cellobiose (R02887, EC 3.2.1.21). Catalysed by beta-glucosidase: SNE25_04915, SNE25_05165, SNE25_05170, SNE25_17060, SNE25_24860, SNE25_26595, bglX, SNE25_27875, SNE25_30820; beta-glucosidase: SNE25_17655.
  Cellodextrin <=> Cellobiose (R11308, EC 3.2.1.4). Catalysed by endoglucanase: SNE25_01880, SNE25_04820, SNE25_04905, SNE25_04930, SNE25_22380, SNE25_29455.
  beta-D-Glucoside <=> D-Glucose. beta-D-Glucoside + H2O <=> D-Glucose + ROH (R03527, EC 3.2.1.21). Catalysed by beta-glucosidase: SNE25_04915, SNE25_05165, SNE25_05170, SNE25_17060, SNE25_24860, SNE25_26595, bglX, SNE25_27875, SNE25_30820; beta-glucosidase: SNE25_17655.
  3-Dehydro-L-gulonate <=> (4R,5S)-4,5,6-Trihydroxy-2,3-dioxohexanoate. 3-Dehydro-L-gulonate + NAD+ <=> (4R,5S)-4,5,6-Trihydroxy-2,3-dioxohexanoate + NADH + H+ (R02637, EC 1.1.1.130). Catalysed by 3-dehydro-L-gulonate 2-dehydrogenase: yiaK (SNE25_06615).
  3-Dehydro-L-gulonate <=> (4R,5S)-4,5,6-Trihydroxy-2,3-dioxohexanoate. 3-Dehydro-L-gulonate + NADP+ <=> (4R,5S)-4,5,6-Trihydroxy-2,3-dioxohexanoate + NADPH + H+ (R02639, EC 1.1.1.130). Catalysed by 3-dehydro-L-gulonate 2-dehydrogenase: yiaK.
  L-Arabinonate <=> 2-Dehydro-3-deoxy-L-arabinonate. L-Arabinonate <=> 2-Dehydro-3-deoxy-L-arabinonate + H2O (R02522, EC 4.2.1.25). Catalysed by L-arabonate dehydrase: SNE25_29265.
  L-Arabinose <=> L-Ribulose (R01761, EC 5.3.1.4). Catalysed by L-arabinose isomerase: araA (SNE25_05875), SNE25_08200, SNE25_16235, SNE25_25760.
  O-Succinyl-L-homoserine <=> 2-Oxobutanoate. O-Succinyl-L-homoserine + H2O <=> 2-Oxobutanoate + Succinate + Ammonia (R00999, EC 2.5.1.48). Catalysed by cystathionine gamma-synthase: SNE25_18490.
  O-Succinyl-L-homoserine <=> L-Homocysteine. O-Succinyl-L-homoserine + Hydrogen sulfide <=> L-Homocysteine + Succinate (R01288, EC 2.5.1.48). Catalysed by cystathionine gamma-synthase: SNE25_18490.
  (Indol-3-yl)acetamide <=> Indole-3-acetate. (Indol-3-yl)acetamide + H2O <=> Indole-3-acetate + Ammonia (R03096, EC 3.5.1.4). Catalysed by amidase: SNE25_25220.
  3-Indoleacetonitrile <=> Indole-3-acetate. 3-Indoleacetonitrile + 2 H2O <=> Indole-3-acetate + Ammonia (R03093, EC 3.5.5.1). Catalysed by nitrilase: SNE25_11455.
  L-Formylkynurenine <=> Formylanthranilate. L-Formylkynurenine + H2O <=> Formylanthranilate + L-Alanine (R03936, EC 3.7.1.3). Catalysed by kynureninase: kynU.
  Anthranilate <=> L-Kynurenine. L-Kynurenine + H2O <=> Anthranilate + L-Alanine (R00987, EC 3.7.1.3). Catalysed by kynureninase: kynU.
  3-Hydroxyanthranilate <=> Cinnavalininate. 2 3-Hydroxyanthranilate + 4 Oxygen <=> Cinnavalininate + 2 Superoxide + 2 Hydrogen peroxide + 2 H+ (R02670, EC 1.11.1.21, 1.11.1.6). Catalysed by catalase: SNE25_05485, SNE25_08580; catalase-peroxidase: katG.
  Nicotinate D-ribonucleotide <=> Nicotinate D-ribonucleoside. Nicotinate D-ribonucleotide + H2O <=> Nicotinate D-ribonucleoside + Orthophosphate (R03346, EC 3.1.3.5). Catalysed by 5'-nucleotidase: SNE25_22080; 5'/3'-nucleotidase: surE.
  Nicotinate D-ribonucleoside <=> Nicotinate. Nicotinate D-ribonucleoside + Orthophosphate <=> Nicotinate + alpha-D-Ribose 1-phosphate + H+ (R02295, EC 2.4.2.1). Catalysed by purine-nucleoside phosphorylase: SNE25_06575.
  NAD+ <=> NADP+. ATP + NAD+ <=> ADP + NADP+ (R00104, EC 2.7.1.23). Catalysed by NAD+ kinase: SNE25_10320.
  NAD+ <=> Nicotinamide. NAD+ + Histone N6-acetyl-L-lysine + H2O <=> Nicotinamide + Histone-L-lysine + O-Acetyl-ADP-ribose + H+ (R10633, EC 2.3.1.286). Catalysed by NAD-dependent protein deacetylase/lipoamidase: SNE25_18280.
  NAD+ <=> Nicotinamide. NAD+ + Protein N6-acetyl-L-lysine + H2O <=> Nicotinamide + Protein lysine + O-Acetyl-ADP-ribose + H+ (R10634, EC 2.3.1.286). Catalysed by NAD-dependent protein deacetylase/lipoamidase: SNE25_18280.
  dGDP <=> dGTP. dGTP + Pyruvate <=> dGDP + Phosphoenolpyruvate (R01858, EC 2.7.1.40). Catalysed by pyruvate kinase: pyk.
  dGDP <=> dGMP. ATP + dGMP <=> ADP + dGDP (R02090, EC 2.7.4.8). Catalysed by guanylate kinase: gmk.
  dCDP <=> dCMP. ATP + dCMP <=> ADP + dCDP (R01665, EC 2.7.4.25). Catalysed by CMP/dCMP kinase: cmk.
  4-Methyl-2-oxopentanoate <=> L-Leucine. L-Leucine + H2O + NAD+ <=> 4-Methyl-2-oxopentanoate + Ammonia + NADH + H+ (R01088, EC 1.4.1.9). Catalysed by leucine dehydrogenase: SNE25_25435.
  Links Enzyme N6-(lipoyl)lysine + 4-Methyl-2-oxopentanoate and [Dihydrolipoyllysine-residue (2-methylpropanoyl)transferase] S-(3-methylbutanoyl)dihydrolipoyllysine. 4-Methyl-2-oxopentanoate + Enzyme N6-(lipoyl)lysine <=> [Dihydrolipoyllysine-residue (2-methylpropanoyl)transferase] S-(3-methylbutanoyl)dihydrolipoyllysine + CO2 (R01702, EC 1.2.4.4). Catalysed by 2-oxoisovalerate dehydrogenase E1 component: SNE25_00375.
  1,4-beta-D-Mannan <=> D-Mannose. 1,4-beta-D-Mannan + (n-1) H2O <=> n D-Mannose (R01332, EC 3.2.1.78). Catalysed by mannan endo-1,4-beta-mannosidase: SNE25_10845, SNE25_30190.
  L-Alanine <=> Pyruvate. L-Alanine + NAD+ + H2O <=> Pyruvate + Ammonia + NADH + H+ (R00396, EC 1.4.1.1). Catalysed by alanine dehydrogenase: SNE25_01145.
  L-Alanine <=> D-Alanine (R00401, EC 5.1.1.1). Catalysed by Alr-MurF fusion protein: SNE25_11595.
  2,3-Dihydroxytoluene <=> 2-Hydroxy-6-keto-2,4-heptadienoate. 2,3-Dihydroxytoluene + Oxygen <=> 2-Hydroxy-6-keto-2,4-heptadienoate (R04089, EC 1.13.11.2). Catalysed by catechol 2,3-dioxygenase: SNE25_10275.
  L-Citrulline <=> L-Arginine. L-Arginine + H2O <=> L-Citrulline + Ammonia (R00552, EC 3.5.3.6). Catalysed by arginine deiminase: SNE25_15165.
  4-Guanidinobutanamide <=> 4-Guanidinobutanoate. 4-Guanidinobutanamide + H2O <=> 4-Guanidinobutanoate + Ammonia (R03180, EC 3.5.1.4). Catalysed by amidase: SNE25_25220.
  L-Arginine <=> D-Arginine (R00567, EC 5.1.1.10). Catalysed by amino-acid racemase: SNE25_18180.
  Indole <=> L-Tryptophan. L-Serine + Indole <=> L-Tryptophan + H2O (R00674, EC 4.2.1.20). Catalysed by tryptophan synthase alpha chain: trpA; tryptophan synthase beta chain: trpB.
  Pyridoxal phosphate <=> Pyridoxamine phosphate. Pyridoxamine phosphate + H2O + Oxygen <=> Pyridoxal phosphate + Ammonia + Hydrogen peroxide (R00277, EC 1.4.3.5). Catalysed by pyridoxamine 5'-phosphate oxidase: pdxH.
  D-Gluconic acid <=> D-Glucono-1,5-lactone. D-Glucono-1,5-lactone + H2O <=> D-Gluconic acid (R01519, EC 3.1.1.17). Catalysed by gluconolactonase: SNE25_12675, SNE25_14865.
  D-Glucono-1,5-lactone <=> beta-D-Glucose. beta-D-Glucose + NAD+ <=> D-Glucono-1,5-lactone + NADH + H+ (R01520, EC 1.1.1.47). Catalysed by glucose 1-dehydrogenase: SNE25_18465.
  D-Glucono-1,5-lactone <=> beta-D-Glucose. beta-D-Glucose + NADP+ <=> D-Glucono-1,5-lactone + NADPH + H+ (R01521, EC 1.1.1.47). Catalysed by glucose 1-dehydrogenase: SNE25_18465.
  D-Glucono-1,5-lactone <=> D-Glucose. D-Glucose + Ubiquinone <=> D-Glucono-1,5-lactone + Ubiquinol (R06620, EC 1.1.5.2). Catalysed by quinoprotein glucose dehydrogenase: SNE25_23490.
  D-Gluconic acid <=> 6-Phospho-D-gluconate. ATP + D-Gluconic acid <=> ADP + 6-Phospho-D-gluconate (R01737, EC 2.7.1.12). Catalysed by gluconokinase: SNE25_26685.
  O-Phospho-L-serine <=> L-Cysteine. O-Phospho-L-serine + Hydrogen sulfide <=> L-Cysteine + Orthophosphate (R07274, EC 2.5.1.47). Catalysed by cysteine synthase: SNE25_04015.
  Tryptamine <=> Indole-3-acetaldehyde. Tryptamine + H2O + Oxygen <=> Indole-3-acetaldehyde + Ammonia + Hydrogen peroxide (R02173, EC 1.4.3.4). Catalysed by monoamine oxidase: SNE25_14460.
  Androsta-1,4-diene-3,17-dione <=> 9alpha-Hydroxyandrosta-1,4-diene-3,17-dione. Androsta-1,4-diene-3,17-dione + 2 Reduced ferredoxin + 2 H+ + Oxygen <=> 9alpha-Hydroxyandrosta-1,4-diene-3,17-dione + 2 Oxidized ferredoxin + H2O (R09860, EC 1.14.15.30). Catalysed by 3-ketosteroid 9alpha-monooxygenase subunit B: SNE25_05505.
  Thymine <=> Thymidine. Thymidine + Orthophosphate <=> Thymine + 2-Deoxy-D-ribose 1-phosphate (R01570, EC 2.4.2.2). Catalysed by purine/pyrimidine-nucleoside phosphorylase: SNE25_14195.
  Thymidine <=> dTMP. ATP + Thymidine <=> ADP + dTMP (R01567, EC 2.7.1.21). Catalysed by thymidine kinase: SNE25_28420.
  dTTP <=> dTMP. dTTP + H2O <=> dTMP + Diphosphate (R11323, EC 3.6.1.-). Catalysed by nucleoside triphosphate pyrophosphatase: SNE25_13735.
  Thymidine <=> dTMP. dTMP + H2O <=> Thymidine + Orthophosphate (R01569, EC 3.1.3.5). Catalysed by 5'-nucleotidase: SNE25_22080; 5'/3'-nucleotidase: surE.
  7,8-Diaminononanoate <=> 8-Amino-7-(carboxyamino)nonanoate. 7,8-Diaminononanoate + CO2 <=> 8-Amino-7-(carboxyamino)nonanoate (R12933, EC 6.3.3.3). Catalysed by dethiobiotin synthetase: bioD.
  3-Hydroxypimeloyl-CoA <=> 3-Oxopimeloyl-CoA. 3-Hydroxypimeloyl-CoA + NAD+ <=> 3-Oxopimeloyl-CoA + NADH + H+ (R05305, EC 1.1.1.35). Catalysed by 3-hydroxyacyl-CoA dehydrogenase: SNE25_19125.
  3-Oxopimeloyl-CoA <=> Glutaryl-CoA. 3-Oxopimeloyl-CoA + CoA <=> Glutaryl-CoA + Acetyl-CoA (R05586, EC 2.3.1.16). Catalysed by acetyl-CoA acyltransferase: SNE25_19130.
  Biotin <=> Biotinyl-5'-AMP. ATP + Biotin <=> Diphosphate + Biotinyl-5'-AMP (R01074, EC 6.3.4.15). Catalysed by BirA family transcriptional regulator, biotin operon repressor / biotin---[acetyl-CoA-carboxylase] ligase: SNE25_02760.
  Biotinyl-5'-AMP <=> Holo-[carboxylase]. Biotinyl-5'-AMP + Apo-[carboxylase] <=> AMP + Holo-[carboxylase] (R05145, EC 6.3.4.15). Catalysed by BirA family transcriptional regulator, biotin operon repressor / biotin---[acetyl-CoA-carboxylase] ligase: SNE25_02760.
  HCO3- <=> CO2. HCO3- + H+ <=> CO2 + H2O (R10092, EC 4.2.1.1). Catalysed by carbonic anhydrase: SNE25_28660, can (SNE25_28670).
  Starch <=> alpha-D-Glucose. Starch + H2O <=> D-Glucose + Starch (R01790, EC 3.2.1.3). Catalysed by glucan 1,4-alpha-glucosidase: SNE25_01685.
  Maltose <=> D-Glucose. Maltose + H2O <=> 2 D-Glucose (R00028, EC 3.2.1.20). Catalysed by alpha-glucosidase: SNE25_02280, SNE25_04855, SNE25_11270, SNE25_19480, SNE25_21895, SNE25_27135.
  Maltose <=> D-Glucose. Maltose + Orthophosphate <=> D-Glucose + beta-D-Glucose 1-phosphate (R01555, EC 2.4.1.8). Catalysed by maltose phosphorylase: SNE25_27150.
  Tetrahydrobiopterin <=> 4a-Hydroxytetrahydrobiopterin. L-Phenylalanine + Tetrahydrobiopterin + Oxygen <=> L-Tyrosine + 4a-Hydroxytetrahydrobiopterin (R07211, EC 1.14.16.1). Catalysed by phenylalanine-4-hydroxylase: SNE25_10535.
  Tetrahydrobiopterin <=> 7,8-Dihydrobiopterin. Tetrahydrobiopterin + NADP+ <=> 7,8-Dihydrobiopterin + NADPH + H+ (R11765, EC 1.5.1.3). Catalysed by dihydrofolate reductase: SNE25_24830.
  O-Acetyl-L-serine <=> S-Sulfo-L-cysteine. O-Acetyl-L-serine + Thiosulfate <=> S-Sulfo-L-cysteine + Acetate (R03132, EC 2.5.1.144). Catalysed by S-sulfo-L-cysteine synthase (O-acetyl-L-serine-dependent): cysM (SNE25_01595).
  Naringenin 7-O-beta-D-glucoside <=> Naringin. Naringin + H2O <=> Naringenin 7-O-beta-D-glucoside + beta-L-Rhamnose (R13064, EC 3.2.1.40). Catalysed by alpha-L-rhamnosidase: SNE25_11085, SNE25_23910, SNE25_25310, SNE25_26600.
  Naringenin <=> Naringenin 7-O-beta-D-glucoside. Naringenin 7-O-beta-D-glucoside + H2O <=> Naringenin + beta-D-Glucose (R13081, EC 3.2.1.21). Catalysed by beta-glucosidase: SNE25_04915, SNE25_05165, SNE25_05170, SNE25_17060, SNE25_24860, SNE25_26595, bglX, SNE25_27875, SNE25_30820; beta-glucosidase: SNE25_17655.
  N-Acetylneuraminate <=> N-Acetyl-D-mannosamine. N-Acetylneuraminate <=> N-Acetyl-D-mannosamine + Pyruvate (R01811, EC 4.1.3.3). Catalysed by N-acetylneuraminate lyase: SNE25_25875.
  Tyramine <=> 4-Hydroxyphenylacetaldehyde. Tyramine + H2O + Oxygen <=> 4-Hydroxyphenylacetaldehyde + Ammonia + Hydrogen peroxide (R02382, EC 1.4.3.4). Catalysed by monoamine oxidase: SNE25_14460.
  (S)-4-Hydroxymandelonitrile <=> Dhurrin. Dhurrin + H2O <=> (S)-4-Hydroxymandelonitrile + beta-D-Glucose (R10035, EC 3.2.1.21). Catalysed by beta-glucosidase: SNE25_04915, SNE25_05165, SNE25_05170, SNE25_17060, SNE25_24860, SNE25_26595, bglX, SNE25_27875, SNE25_30820; beta-glucosidase: SNE25_17655.
  3-Dehydrosphinganine <=> Oxidized ceramide. 3-Dehydrosphinganine + Acyl-CoA <=> Oxidized ceramide + CoA (R13552, EC 2.3.1.-). Catalysed by bacterial ceramide synthase: SNE25_25135.
  N-Acylsphingosine <=> Glucosylceramide. Glucosylceramide + H2O <=> D-Glucose + N-Acylsphingosine (R01498, EC 3.2.1.45). Catalysed by glucosylceramidase: SNE25_01875, SNE25_07335.
  Galactosylceramide <=> GM4. Galactosylceramide + N-Acetylneuraminate <=> GM4 + H2O (R04018, EC 3.2.1.18). Catalysed by sialidase-1: SNE25_25900.
  Reduced FMN <=> Prenylated FMNH2. Dimethylallyl phosphate + Reduced FMN <=> Prenylated FMNH2 + Orthophosphate (R11225, EC 2.5.1.129). Catalysed by flavin prenyltransferase: SNE25_21685.
  L-Ribulose 5-phosphate <=> L-Ribulose. ATP + L-Ribulose <=> ADP + L-Ribulose 5-phosphate (R02439, EC 2.7.1.16). Catalysed by L-ribulokinase: SNE25_05890.
  Formaldehyde <=> Formate. Formaldehyde + NAD+ + H2O <=> Formate + NADH + H+ (R00604, EC 1.2.1.46). Catalysed by glutathione-independent formaldehyde dehydrogenase: fdhA (SNE25_06620).
  Molybdoenzyme molybdenum cofactor <=> Cytidylyl molybdenum cofactor. Molybdoenzyme molybdenum cofactor + CTP <=> Cytidylyl molybdenum cofactor + Diphosphate (R11582, EC 2.7.7.76). Catalysed by molybdenum cofactor cytidylyltransferase: SNE25_24965.
  Dopamine <=> 3,4-Dihydroxyphenylacetaldehyde. Dopamine + H2O + Oxygen <=> 3,4-Dihydroxyphenylacetaldehyde + Ammonia + Hydrogen peroxide (R04300, EC 1.4.3.4). Catalysed by monoamine oxidase: SNE25_14460.
  3-Methoxytyramine <=> 3-Methoxy-4-hydroxyphenylacetaldehyde. 3-Methoxytyramine + H2O + Oxygen <=> 3-Methoxy-4-hydroxyphenylacetaldehyde + Hydrogen peroxide + Ammonia (R04890, EC 1.4.3.4). Catalysed by monoamine oxidase: SNE25_14460.
  Propanoate <=> Propanoyl-CoA. ATP + Propanoate + CoA <=> AMP + Diphosphate + Propanoyl-CoA (R00925, EC 6.2.1.1). Catalysed by acetyl-CoA synthetase: acs.
  D-Tagatose 6-phosphate <=> D-Tagatose 1,6-bisphosphate. D-Tagatose 6-phosphate + ATP <=> D-Tagatose 1,6-bisphosphate + ADP (R03236, EC 2.7.1.11). Catalysed by 6-phosphofructokinase 1: pfkA.
  D-Tagatose 6-phosphate <=> D-Tagatose 1,6-bisphosphate. CTP + D-Tagatose 6-phosphate <=> CDP + D-Tagatose 1,6-bisphosphate (R03237, EC 2.7.1.11). Catalysed by 6-phosphofructokinase 1: pfkA.
  D-Tagatose 6-phosphate <=> D-Tagatose 1,6-bisphosphate. UTP + D-Tagatose 6-phosphate <=> UDP + D-Tagatose 1,6-bisphosphate (R03238, EC 2.7.1.11). Catalysed by 6-phosphofructokinase 1: pfkA.
  D-Tagatose 6-phosphate <=> D-Tagatose 1,6-bisphosphate. ITP + D-Tagatose 6-phosphate <=> IDP + D-Tagatose 1,6-bisphosphate (R03239, EC 2.7.1.11). Catalysed by 6-phosphofructokinase 1: pfkA.
  myo-Inositol 4-phosphate <=> myo-Inositol. myo-Inositol 4-phosphate + H2O <=> myo-Inositol + Orthophosphate (R01186, EC 3.1.3.25). Catalysed by myo-inositol-1(or 4)-monophosphatase: SNE25_21665.
  Agmatine <=> N-Carbamoylputrescine. Agmatine + H2O <=> N-Carbamoylputrescine + Ammonia (R01416, EC 3.5.3.12). Catalysed by agmatine deiminase: SNE25_10520.
  N-Carbamoylputrescine <=> Putrescine. N-Carbamoylputrescine + H2O <=> Putrescine + CO2 + Ammonia (R01152, EC 3.5.1.53). Catalysed by N-carbamoylputrescine amidase: SNE25_10525.
  L-Noradrenaline <=> 3,4-Dihydroxymandelaldehyde. L-Noradrenaline + H2O + Oxygen <=> 3,4-Dihydroxymandelaldehyde + Ammonia + Hydrogen peroxide (R02532, EC 1.4.3.4). Catalysed by monoamine oxidase: SNE25_14460.
  3,4-Dihydroxymandelaldehyde <=> L-Adrenaline. L-Adrenaline + H2O + Oxygen <=> 3,4-Dihydroxymandelaldehyde + Methylamine + Hydrogen peroxide (R02919, EC 1.4.3.4). Catalysed by monoamine oxidase: SNE25_14460.
  L-Metanephrine <=> 3-Methoxy-4-hydroxyphenylglycolaldehyde. L-Metanephrine + H2O + Oxygen <=> 3-Methoxy-4-hydroxyphenylglycolaldehyde + Hydrogen peroxide + Methylamine (R04894, EC 1.4.3.4). Catalysed by monoamine oxidase: SNE25_14460.
  L-Normetanephrine <=> 3-Methoxy-4-hydroxyphenylglycolaldehyde. L-Normetanephrine + H2O + Oxygen <=> 3-Methoxy-4-hydroxyphenylglycolaldehyde + Ammonia + Hydrogen peroxide (R04893, EC 1.4.3.4). Catalysed by monoamine oxidase: SNE25_14460.
  Creatinine <=> Creatine. Creatinine + H2O <=> Creatine (R01884, EC 3.5.2.10). Catalysed by creatinine amidohydrolase: SNE25_26870.
  L-Glutamate 5-semialdehyde <=> L-Glutamate. L-Glutamate 5-semialdehyde + NAD+ + H2O <=> L-Glutamate + NADH + H+ (R00245, EC 1.2.1.88). Catalysed by 1-pyrroline-5-carboxylate dehydrogenase: pruA.
  3'-Phosphoadenylyl sulfate <=> Adenylyl sulfate. 3'-Phosphoadenylyl sulfate + H2O <=> Adenylyl sulfate + Orthophosphate (R00508, EC 3.1.3.7). Catalysed by 3'(2'), 5'-bisphosphate nucleotidase: cysQ (SNE25_11135); bifunctional oligoribonuclease and PAP phosphatase NrnA: SNE25_05625.
  D-Galactose <=> D-Tagatose (R13545, EC 5.3.1.4). Catalysed by L-arabinose isomerase: araA, SNE25_08200, SNE25_16235, SNE25_25760.
  Arabinan <=> L-Arabinose. Arabinan + H2O <=> Arabinan + L-Arabinose (R01762, EC 3.2.1.55). Catalysed by alpha-L-arabinofuranosidase: SNE25_06825, SNE25_17150.
  Lactose <=> alpha-D-Glucose + D-Galactose. Lactose + H2O <=> alpha-D-Glucose + D-Galactose (R01678, EC 3.2.1.23). Catalysed by beta-galactosidase: galA (SNE25_04910), SNE25_04920, galB (SNE25_06875), SNE25_11345, SNE25_12440, SNE25_21995, SNE25_23860, galB (SNE25_23980), SNE25_28005, galB (SNE25_29125).
  Raffinose <=> Sucrose. Raffinose + H2O <=> D-Galactose + Sucrose (R01103, EC 3.2.1.22). Catalysed by alpha-galactosidase: SNE25_10920, SNE25_23335, SNE25_23340, SNE25_26790.
  Melibiose <=> D-Glucose. Melibiose + H2O <=> D-Galactose + D-Glucose (R01101, EC 3.2.1.22). Catalysed by alpha-galactosidase: SNE25_10920, SNE25_23335, SNE25_23340, SNE25_26790.
  D-Gal alpha 1->6D-Gal alpha 1->6D-Glucose <=> D-Galactose. D-Gal alpha 1->6D-Gal alpha 1->6D-Glucose + H2O <=> D-Galactose + Melibiose (R05549, EC 3.2.1.22). Catalysed by alpha-galactosidase: SNE25_10920, SNE25_23335, SNE25_23340, SNE25_26790.
  Raffinose <=> Stachyose. Stachyose + H2O <=> Raffinose + D-Galactose (R03634, EC 3.2.1.22). Catalysed by alpha-galactosidase: SNE25_10920, SNE25_23335, SNE25_23340, SNE25_26790.
  sn-Glycerol 3-phosphate <=> Glycerone phosphate. sn-Glycerol 3-phosphate + NAD+ <=> Glycerone phosphate + NADH + H+ (R00842, EC 1.1.1.94). Catalysed by glycerol-3-phosphate dehydrogenase (NAD(P)+): SNE25_31105.
  sn-Glycerol 3-phosphate <=> Glycerone phosphate. sn-Glycerol 3-phosphate + NADP+ <=> Glycerone phosphate + NADPH + H+ (R00844, EC 1.1.1.94). Catalysed by glycerol-3-phosphate dehydrogenase (NAD(P)+): SNE25_31105.
  sn-Glycerol 3-phosphate <=> Glycerol. ATP + Glycerol <=> ADP + sn-Glycerol 3-phosphate (R00847, EC 2.7.1.30). Catalysed by glycerol kinase: glpK (SNE25_00930), glpK (SNE25_24055).
  sn-Glycerol 3-phosphate <=> Glycerone phosphate. sn-Glycerol 3-phosphate + FAD <=> Glycerone phosphate + FADH2 (R00848, EC 1.1.5.3). Catalysed by glycerol-3-phosphate dehydrogenase: SNE25_24060.
  sn-Glycerol 3-phosphate <=> 1-Acyl-sn-glycerol 3-phosphate. Acyl phosphate + sn-Glycerol 3-phosphate <=> 1-Acyl-sn-glycerol 3-phosphate + Orthophosphate (R12241, EC 2.3.1.275). Catalysed by acyl phosphate:glycerol-3-phosphate acyltransferase: plsY (SNE25_10495).
  N-Acetyl-D-glucosamine 6-phosphate <=> D-Glucosamine 6-phosphate. N-Acetyl-D-glucosamine 6-phosphate + H2O <=> D-Glucosamine 6-phosphate + Acetate (R02059, EC 3.5.1.25). Catalysed by N-acetylglucosamine-6-phosphate deacetylase: nagA (SNE25_00135), nagA (SNE25_12610).
  N-Acetyl-D-glucosamine 6-phosphate <=> N-Acetylmuramic acid 6-phosphate. (R)-Lactate + N-Acetyl-D-glucosamine 6-phosphate <=> N-Acetylmuramic acid 6-phosphate + H2O (R08555, EC 4.2.1.126). Catalysed by N-acetylmuramic acid 6-phosphate etherase: murQ (SNE25_01825).

Name of this pathway: Metabolic pathways - Mucilaginibacter sabulilitoris
KEGG pathway msab01100
